Pentose and glucuronate interconversions in Enterococcus faecalis T9
Subsystem of AGORA2 Enterococcus faecalis T9, a genome-scale metabolic model of Enterococcus faecalis T9, version 2.01. It holds 5 reactions and 7 genes.

reaction | equation | compartment | EC | gene rule | PMID
L-arabinitol:NADP oxidoreductase | L-arabinitol + Nicotinamide adenine dinucleotide phosphate <-> L-arabinose + proton + Nicotinamide adenine dinucleotide phosphate - reduced | cytosol | 1.1.1.21 | WMU_RS05655 or WMU_RS08980 | -
D-mannonate hydrolyase | D-Mannonate -> 2-Dehydro-3-deoxy-D-gluconate + Water | cytosol | 4.2.1.8 | WMU_RS17310 | -
2-dehydro-3-deoxygluconokinase | 2-Dehydro-3-deoxy-D-gluconate + ATP -> 2-Dehydro-3-deoxy-D-gluconate 6-phosphate + ADP + proton | cytosol | 2.7.1.178, 2.7.1.45 | WMU_RS05445 | -
L-ribulose-5-phosphate 3-epimerase | L-Ribulose 5-phosphate <-> L-Xylulose 5-phosphate | cytosol | 5.1.3.22, 5.-.-.- | 1169294.3.1373_38.peg or 1169294.3.2687_38.peg | -
L-ribulose-phosphate 4-epimerase | L-Ribulose 5-phosphate <-> D-xylulose 5-phosphate(2-) | cytosol | 5.1.3.4 | WMU_RS08950 | -